Protein export - Dehalobacter sp. TBBPA1
KEGG pathway deht03060
Organism: Dehalobacter sp. TBBPA1 (Prokaryotes > Bacteria > Clostridia > Dehalobacter)
Projected from a reference pathway through KEGG orthologs, so not all of it need apply to this organism.
Only part of this genome's gene assignments is listed here.
Class: Genetic Information Processing > Folding, sorting and degradation

The protein export is the active transport of proteins from the cytoplasm to the exterior of the cell, or to the periplasmic compartment in Gram-negative bacteria. The sec dependent pathway is the general protein export system that transports newly synthesized proteins into or across the cell membrane. The translocation channel is formed from a conserved trimeric membrane protein complex, called the Sec61/SecY complex. The twin-arginine translocation (Tat) pathway is another protein transport system that transports folded proteins in bacteria, archaea, and chloroplasts. Many Tat systems comprise three functionally different membrane proteins, TatA, TatB, and TatC, but TatA and TatE seem to have overlapping functions, with TatA having by far the more important role.

Genes:
* secG (AB3489_13960): preprotein translocase subunit SecG [K03075]
